EMBL GEMs Ureibacillus thermosphaericus str Thermo BF: Citric Acid Cycle
Organism: Ureibacillus thermosphaericus str Thermo BF
12 reactions and 16 genes.
The model file names no subsystems; reactions are grouped by the subsystem or pathway that their identifiers have in BiGG, VMH, KEGG or MetaCyc, so a group may be only a fragment of its pathway.

1. Oxoglutarate dehydrogenase (dihydrolipoamide S-succinyltransferase) (AKGDb), EC 2.3.1.61
   Coenzyme A + S Succinyldihydrolipoamide => Succinyl-CoA + Dihydrolipoamide  (cytosol)
   Genes: WP_016839208.1

2. Succinyl-CoA synthetase (ADP-forming) (SUCOAS), EC 6.2.1.5
   ATP + Coenzyme A + Succinate <=> ADP + Phosphate + Succinyl-CoA  (cytosol)
   Genes: WP_016837427.1 and WP_016837429.1

3. Fumarase (FUM), EC 4.2.1.2
   Fumarate + H2O <=> L-Malate  (cytosol)
   Genes: WP_016837604.1 or WP_016837890.1

4. Malate dehydrogenase (MDH), EC 1.1.1.37
   L-Malate + Nicotinamide adenine dinucleotide <=> H+ + Nicotinamide adenine dinucleotide - reduced + Oxaloacetate  (cytosol)
   Genes: WP_016837132.1

5. Citrate synthase (CS), EC 2.3.3.3
   Acetyl-CoA + H2O + Oxaloacetate => Citrate + Coenzyme A + H+  (cytosol)
   Genes: WP_016837130.1

6. Aconitase (ACONT), EC 4.2.1.3
   Citrate <=> Isocitrate  (cytosol)
   Genes: WP_016838076.1

7. Isocitrate dehydrogenase (NADP) (ICDHyr), EC 1.1.1.42
   Isocitrate + Nicotinamide adenine dinucleotide phosphate <=> 2-Oxoglutarate + CO2 + Nicotinamide adenine dinucleotide phosphate - reduced  (cytosol)
   Genes: WP_016837131.1

8. 2-Oxogluterate dehydrogenase (AKGDH), EC 2.3.1.61
   2-Oxoglutarate + Coenzyme A + Nicotinamide adenine dinucleotide => CO2 + Nicotinamide adenine dinucleotide - reduced + Succinyl-CoA  (cytosol)
   Genes: WP_016838298.1 and WP_016839207.1 and WP_016839208.1

9. 2 oxoglutarate decarboxylase (OXGDC), EC 4.1.1.71
   2-Oxoglutarate + H+ => CO2 + Succinic semialdehyde  (cytosol)
   Genes: WP_016837031.1

10. Malate dehydrogenase (ubiquinone 8 as acceptor) (MDH2)
   L-Malate + Ubiquinone-8 => Oxaloacetate + Ubiquinol-8  (cytosol)
   Genes: WP_016838489.1

11. Malate dehydrogenase (menaquinone 8 as acceptor) (MDH3)
   L-Malate + Menaquinone 8 => Menaquinol 8 + Oxaloacetate  (cytosol)
   Genes: WP_016838489.1

12. Succinate dehydrogenase (SUCD1), EC 1.3.5.1
   Flavin adenine dinucleotide reduced + Fumarate => Flavin adenine dinucleotide oxidized + Succinate  (cytosol)
   Genes: WP_016837199.1 and WP_016837200.1 and WP_016837201.1

Genes: WP_016838076.1, WP_016839208.1, WP_016838298.1, WP_016839207.1, WP_016837130.1, WP_016837604.1, WP_016837890.1, WP_016837131.1, WP_016837132.1, WP_016838489.1, WP_016837031.1, WP_016837199.1, WP_016837200.1, WP_016837201.1, WP_016837427.1, WP_016837429.1